A KEGG organism pathway
Organism: Colwellia sp. Arc7-D (Prokaryotes > Bacteria > other Gammaproteobacteria > Colwellia)
Derived from the reference map by orthology, which does not show that the pathway is active here.
Only part of this genome's gene assignments is listed here.

Reaction sequence 1 (genes listed for only part of it)
1. D-Erythrose 4-phosphate <=> 4-Phospho-D-erythronate. Reaction R01825.
2. 4-Phospho-D-erythronate <=> 2-Oxo-3-hydroxy-4-phosphobutanoate. Reaction R04210.
3. 2-Oxo-3-hydroxy-4-phosphobutanoate <=> O-Phospho-4-hydroxy-L-threonine. O-Phospho-4-hydroxy-L-threonine + 2-Oxoglutarate <=> 2-Oxo-3-hydroxy-4-phosphobutanoate + L-Glutamate (R05085, EC 2.6.1.52). Catalysed by phosphoserine aminotransferase: DBO93_09735.
4. O-Phospho-4-hydroxy-L-threonine => 2-Amino-3-oxo-4-phosphonooxybutyrate. O-Phospho-4-hydroxy-L-threonine + NAD+ <=> 2-Amino-3-oxo-4-phosphonooxybutyrate + NADH + H+ (R05681, EC 1.1.1.262). Catalysed by 4-hydroxythreonine-4-phosphate dehydrogenase: pdxA (DBO93_03260).
5. 2-Amino-3-oxo-4-phosphonooxybutyrate => 3-Amino-2-oxopropyl phosphate. 2-Amino-3-oxo-4-phosphonooxybutyrate <=> 3-Amino-2-oxopropyl phosphate + CO2 (R07406, EC 1.1.1.262). Catalysed by 4-hydroxythreonine-4-phosphate dehydrogenase: pdxA.
6. 3-Amino-2-oxopropyl phosphate => Pyridoxine phosphate. Reaction R05838.
7. Pyridoxine phosphate => Pyridoxal phosphate. Pyridoxine phosphate + Oxygen <=> Hydrogen peroxide + Pyridoxal phosphate (R00278, EC 1.4.3.5). Catalysed by pyridoxamine 5'-phosphate oxidase: pdxH (DBO93_14065).

Further reactions
- Pyridoxine <=> Pyridoxal. Pyridoxine + Oxygen <=> Pyridoxal + Hydrogen peroxide (R01711, EC 1.4.3.5). Catalysed by pyridoxamine 5'-phosphate oxidase: pdxH.
- Pyridoxamine phosphate => Pyridoxal phosphate. Pyridoxamine phosphate + H2O + Oxygen <=> Pyridoxal phosphate + Ammonia + Hydrogen peroxide (R00277, EC 1.4.3.5). Catalysed by pyridoxamine 5'-phosphate oxidase: pdxH.
- Pyridoxamine <=> Pyridoxal. Pyridoxamine + H2O + Oxygen <=> Pyridoxal + Ammonia + Hydrogen peroxide (R01710, EC 1.4.3.5). Catalysed by pyridoxamine 5'-phosphate oxidase: pdxH.

Name of this pathway: Vitamin B6 metabolism - Colwellia sp. Arc7-D
KEGG pathway cola00750
Class: Metabolism > Metabolism of cofactors and vitamins

Modules complete in this genome
- Pyridoxal phosphate biosynthesis, erythrose-4P => pyridoxal-P (M00124)
